Galactose metabolism in Lactobacillus kefiranofaciens (strain ZW3)
Subsystem of Path2Models BMID000000140390, a genome-scale metabolic model of Lactobacillus kefiranofaciens (strain ZW3). It holds 25 reactions and 20 genes.
The model assigns no subsystems; reactions are grouped by the KEGG pathway of their KEGG reaction, so a group may be only a fragment of its pathway. Arrows are two-way because the pipeline did not curate directions.

1. alpha-D-Glucose 1-phosphate 1,6-phosphomutase (MNXR34277_i), EC 5.4.2.10, 5.4.2.2, 5.4.2.5, 5.4.2.6, 5.4.2.8
   alpha-D-glucose 6-phosphate(2-) <-> alpha-D-glucose 1-phosphate(2-)  (intracellular)
   Genes: WANG_0963 or MetaCyc_GHZJ_997_MONOMER

2. UTP:alpha-D-glucose-1-phosphate uridylyltransferase (MNXR37123_i), EC 2.7.7.9
   H(+) + diphosphate(3-) + UDP-D-glucose(2-) <-> H(+) + UTP (3-) + alpha-D-glucose 1-phosphate(2-)  (intracellular)
   Genes: WANG_1022 or MetaCyc_GHZJ_1056_MONOMER

3. UDP-glucose:alpha-D-galactose-1-phosphate uridylyltransferase (MNXR56013_i), EC 2.7.7.12
   alpha-D-galactose 1-phosphate(2-) + UDP-D-glucose(2-) <-> alpha-D-glucose 1-phosphate(2-) + UDP-alpha-D-galactose  (intracellular)
   Genes: WANG_0298 or MetaCyc_GHZJ_330_MONOMER or MetaCyc_GHZJ_1085_MONOMER or MetaCyc_GHZJ_1429_MONOMER

4. UDP-glucose 4-epimerase (MNXR55998_i), EC 5.1.3.2
   UDP-D-glucose(2-) <-> UDP-alpha-D-galactose  (intracellular)
   Genes: WANG_0291 or MetaCyc_GHZJ_323_MONOMER

5. UTP:alpha-D-galactose-1-phosphate uridylyltransferase (MNXR55540_i), EC 2.7.7.10
   H(+) + diphosphate(3-) + UDP-alpha-D-galactose <-> H(+) + UTP (3-) + alpha-D-galactose 1-phosphate(2-)  (intracellular)
   Genes: WANG_0298 or MetaCyc_GHZJ_330_MONOMER or MetaCyc_GHZJ_1085_MONOMER or MetaCyc_GHZJ_1429_MONOMER

6. ATP:D-galactose 1-phosphotransferase (MNXR32659_i), EC 2.7.1.6
   H(+) + alpha-D-galactose 1-phosphate(2-) + ADP <-> ATP + D-galactopyranose  (intracellular)
   Genes: WANG_0297

7. R03634 (MNXR35877_i), EC 3.2.1.22
   raffinose + D-galactopyranose <-> stachyose + H2O  (intracellular)
   Genes: WANG_0188 or WANG_0302

8. Stachyose fructohydrolase (MNXR59507_i), EC 3.2.1.26
   stachyose + H2O <-> beta-D-fructofuranose + manninotriose  (intracellular)
   Genes: WANG_0093 or WANG_1155

9. R05549 (MNXR59878_i), EC 3.2.1.22
   melibiose + D-galactopyranose <-> manninotriose + H2O  (intracellular)
   Genes: WANG_0188 or WANG_0302

10. sucrose glucohydrolase (MNXR55928_i), EC 3.2.1.10, 3.2.1.20, 3.2.1.26, 3.2.1.48
   sucrose + H2O <-> beta-D-fructofuranose + D-glucopyranose  (intracellular)
   Genes: WANG_1351

11. Raffinose fructohydrolase (MNXR55876_i), EC 3.2.1.26
   H2O + raffinose <-> melibiose + beta-D-fructofuranose  (intracellular)
   Genes: WANG_0093 or WANG_1155

12. melibiose galactohydrolase (MNXR31035_i), EC 3.2.1.20, 3.2.1.22
   melibiose + H2O <-> D-glucopyranose + D-galactopyranose  (intracellular)
   Genes: WANG_0188 or WANG_0302

13. Raffinose galactohydrolase (MNXR32322_i), EC 3.2.1.22
   H2O + raffinose <-> sucrose + D-galactopyranose  (intracellular)
   Genes: WANG_0188 or WANG_0302

14. Galactosylglycerol galactohydrolase (MNXR31560_i), EC 3.2.1.22
   H2O + 3-beta-D-galactosyl-sn-glycerol <-> alditol + D-galactopyranose  (intracellular)
   Genes: WANG_0188 or WANG_0302

15. Epimelibiose galactohydrolase (MNXR31168_i), EC 3.2.1.22
   H2O + Epimelibiose <-> D-mannopyranose + D-galactopyranose  (intracellular)
   Genes: WANG_0188 or WANG_0302

16. Melibiitol galactohydrolase (MNXR55703_i), EC 3.2.1.22
   H2O + 1-O-β-D-glucopyranosyl-D-mannitol <-> D-glucitol + D-galactopyranose  (intracellular)
   Genes: WANG_0188 or WANG_0302

17. 3-O-alpha-D-Galactosyl-1D-myo-inositol galactohydrolase (MNXR31508_i), EC 3.2.1.22
   H2O + alpha-D-galactosyl-(1->3)-1D-myo-inositol <-> myo-inositol + D-galactopyranose  (intracellular)
   Genes: WANG_0188 or WANG_0302

18. Galactan galactohydrolase (MNXR59222_i), EC 3.2.1.23
   H2O + galactan <-> galactan + D-galactopyranose  (intracellular)
   Genes: WANG_0296

19. UTP:D-Tagatose 6-phosphate 1-phosphotransferase (MNXR59464_i), EC 2.7.1.11
   2 H(+) + D-tagatose 1,6-bisphosphate + UDP <-> UTP (3-) + D-tagatofuranose 6-phosphate(2-)  (intracellular)
   Genes: WANG_0712

20. ATP:D-tagatose-6-phosphate 1-phosphotransferase (MNXR4173_i), EC 2.7.1.11, 2.7.1.144, 2.7.1.145, 2.7.1.56
   H(+) + D-tagatose 1,6-bisphosphate + ADP <-> ATP + D-tagatofuranose 6-phosphate(2-)  (intracellular)
   Genes: WANG_0712

21. CTP:D-Tagatose 6-phosphate 1-phosphotransferase (MNXR59463_i), EC 2.7.1.11
   2 H(+) + D-tagatose 1,6-bisphosphate + CDP <-> CTP(3-) + D-tagatofuranose 6-phosphate(2-)  (intracellular)
   Genes: WANG_0712

22. ITP:D-Tagatose 6-phosphate 1-phosphotransferase (MNXR59465_i), EC 2.7.1.11
   2 H(+) + D-tagatose 1,6-bisphosphate + IDP <-> ITP(3-) + D-tagatofuranose 6-phosphate(2-)  (intracellular)
   Genes: WANG_0712

23. Protein-N(pai)-phosphohistidine:sugar N(pai)-phosphotransferase (MNXR16200_i), EC 2.7.1.69
   2 H(+) + galactitol 1-phosphate + Protein histidine <-> galactitol + Protein N(pi)-phospho-L-histidine  (intracellular)
   Genes: WANG_1702

24. Protein-N(pai)-phosphohistidine:N-Acetyl-D-galactosamine N(pai)-phosphotransferase (MNXR60756_i), EC 2.7.1.69
   2 H(+) + Protein histidine + N-acetyl-D-galactosamine 6-phosphate <-> N-acetyl-D-galactosamine + Protein N(pi)-phospho-L-histidine  (intracellular)
   Genes: WANG_0107

25. Protein-N(pai)-phosphohistidine:D-Galactosamine N(pai)-phosphotransferase (MNXR60757_i), EC 2.7.1.69
   2 H(+) + D-galactosamine 6-phosphate + Protein histidine <-> Protein N(pi)-phospho-L-histidine + D-Chondrosamine  (intracellular)
   Genes: WANG_0107

Genes: WANG_0963, MetaCyc_GHZJ_997_MONOMER, WANG_1022, MetaCyc_GHZJ_1056_MONOMER, WANG_1702, WANG_0188, WANG_0302, WANG_0712, WANG_0093, WANG_1155, WANG_1351, WANG_0291, MetaCyc_GHZJ_323_MONOMER, WANG_0298, MetaCyc_GHZJ_330_MONOMER, MetaCyc_GHZJ_1085_MONOMER, MetaCyc_GHZJ_1429_MONOMER, WANG_0297, WANG_0296, WANG_0107